Biosynthesis of cofactors - Thermodesulfovibrio yellowstonii
KEGG pathway tye01240
Organism: Thermodesulfovibrio yellowstonii (Prokaryotes > Bacteria > Nitrospirota > Thermodesulfovibrio)
Derived from the reference map by orthology, which does not show that the pathway is active here.
Class: Pathway map

Siroheme biosynthesis, glutamyl-tRNA => siroheme (module M00846, complete in this genome)
1. L-Glutamyl-tRNA(Glu) => (S)-4-Amino-5-oxopentanoate. L-Glutamyl-tRNA(Glu) + NADPH + H+ <=> (S)-4-Amino-5-oxopentanoate + tRNA(Glu) + NADP+ (R04109, EC 1.2.1.70). Catalysed by glutamyl-tRNA reductase: hemA (THEYE_A0716).
2. (S)-4-Amino-5-oxopentanoate => 5-Aminolevulinate. 5-Aminolevulinate <=> (S)-4-Amino-5-oxopentanoate (R02272, EC 5.4.3.8). Catalysed by glutamate-1-semialdehyde 2,1-aminomutase: hemL (THEYE_A0147).
3. 5-Aminolevulinate => Porphobilinogen. 2 5-Aminolevulinate <=> Porphobilinogen + 2 H2O (R00036, EC 4.2.1.24). Catalysed by porphobilinogen synthase: hemB (THEYE_A0690).
4. Porphobilinogen => Hydroxymethylbilane. 4 Porphobilinogen + H2O <=> Hydroxymethylbilane + 4 Ammonia (R00084, EC 2.5.1.61). Catalysed by hydroxymethylbilane synthase: hemC (THEYE_A0717).
5. Hydroxymethylbilane => Uroporphyrinogen III. Hydroxymethylbilane <=> Uroporphyrinogen III + H2O (R03165, EC 4.2.1.75). Catalysed by uroporphyrinogen III methyltransferase / synthase: THEYE_A0718.
6. Uroporphyrinogen III => Precorrin 2. 2 S-Adenosyl-L-methionine + Uroporphyrinogen III <=> 2 S-Adenosyl-L-homocysteine + Precorrin 2 (R03194, EC 2.1.1.107). Catalysed by uroporphyrinogen III methyltransferase / synthase: THEYE_A0718.
7. Precorrin 2 => Sirohydrochlorin. Precorrin 2 + NAD+ <=> Sirohydrochlorin + NADH + H+ (R03947, EC 1.3.1.76). Catalysed by precorrin-2 dehydrogenase: THEYE_A0830.
8. Sirohydrochlorin => Siroheme. Siroheme + 2 H+ <=> Fe2+ + Sirohydrochlorin (R02864, EC 4.99.1.4). Catalysed by sirohydrochlorin ferrochelatase: cbiX (THEYE_A1172).

Pyrimidine ribonucleotide biosynthesis, UMP => UDP/UTP,CDP/CTP (module M00052, complete in this genome)
1. UMP <=> UDP. ATP + UMP <=> ADP + UDP (R00158, EC 2.7.4.22). Catalysed by uridylate kinase: pyrH (THEYE_A1543).
2. UDP <=> UTP. ATP + UDP <=> ADP + UTP (R00156, EC 2.7.4.6). Catalysed by nucleoside-diphosphate kinase: THEYE_A1588, THEYE_A1640.
3. UTP => CTP. ATP + UTP + Ammonia <=> ADP + Orthophosphate + CTP (R00571, EC 6.3.4.2). Catalysed by CTP synthase: pyrG (THEYE_A0010). Alternatively: ATP + UTP + L-Glutamine + H2O <=> ADP + Orthophosphate + CTP + L-Glutamate (R00573, EC 6.3.4.2). Catalysed by CTP synthase: pyrG.
4. CTP <=> CDP. ATP + CDP <=> ADP + CTP (R00570, EC 2.7.4.6). Catalysed by nucleoside-diphosphate kinase: THEYE_A1588, THEYE_A1640.

NAD biosynthesis, aspartate => quinolinate => NAD (module M00115, complete in this genome)
1. L-Aspartate => Iminoaspartate. L-Aspartate + Oxygen <=> Iminoaspartate + Hydrogen peroxide (R00481, EC 1.4.3.16). Catalysed by L-aspartate oxidase: nadB (THEYE_A0678).
2. Iminoaspartate => Quinolinate. Quinolinate + 2 H2O + Orthophosphate <=> Iminoaspartate + Glycerone phosphate (R04292, EC 2.5.1.72). Catalysed by quinolinate synthase: nadA (THEYE_A0564).
3. Quinolinate => Nicotinate D-ribonucleotide. Nicotinate D-ribonucleotide + Diphosphate + CO2 <=> Quinolinate + 5-Phospho-alpha-D-ribose 1-diphosphate (R03348, EC 2.4.2.19). Catalysed by nicotinate-nucleotide pyrophosphorylase (carboxylating): nadC (THEYE_A0886).
4. Nicotinate D-ribonucleotide => Deamino-NAD+. ATP + Nicotinate D-ribonucleotide <=> Diphosphate + Deamino-NAD+ (R03005, EC 2.7.7.18). Catalysed by nicotinate-nucleotide adenylyltransferase: nadD (THEYE_A0791).
5. Deamino-NAD+ => NAD+. ATP + Deamino-NAD+ + L-Glutamine + H2O <=> AMP + Diphosphate + NAD+ + L-Glutamate (R00257, EC 6.3.5.1). Catalysed by NAD+ synthase (glutamine-hydrolysing): THEYE_A0448.

Pantothenate biosynthesis, valine/L-aspartate => pantothenate (module M00119, complete in this genome)
1. L-Valine <=> 3-Methyl-2-oxobutanoic acid. L-Valine + 2-Oxoglutarate <=> 3-Methyl-2-oxobutanoic acid + L-Glutamate (R01214, EC 2.6.1.42). Catalysed by branched-chain amino acid aminotransferase: ilvE (THEYE_A1153).
2. 3-Methyl-2-oxobutanoic acid => 2-Dehydropantoate. 5,10-Methylenetetrahydrofolate + 3-Methyl-2-oxobutanoic acid + H2O <=> Tetrahydrofolate + 2-Dehydropantoate (R01226, EC 2.1.2.11). Catalysed by 3-methyl-2-oxobutanoate hydroxymethyltransferase: panB (THEYE_A0277).
3. 2-Dehydropantoate => (R)-Pantoate. (R)-Pantoate + NADP+ <=> 2-Dehydropantoate + NADPH + H+ (R02472, EC 1.1.1.169). Catalysed by 2-dehydropantoate 2-reductase: panE1 (THEYE_A1601), panE2 (THEYE_A1653).
4. New starting compound: L-Aspartate => beta-Alanine. L-Aspartate <=> beta-Alanine + CO2 (R00489, EC 4.1.1.11). Catalysed by aspartate 1-decarboxylase: panD (THEYE_A1874).
5. (R)-Pantoate + beta-Alanine => Pantothenate. ATP + (R)-Pantoate + beta-Alanine <=> AMP + Diphosphate + Pantothenate (R02473, EC 6.3.2.1). Catalysed by pantoate--beta-alanine ligase: panC (THEYE_A0461).

Coenzyme A biosynthesis, pantothenate => CoA (module M00120, complete in this genome)
1. Pantothenate => D-4'-Phosphopantothenate. ATP + Pantothenate <=> ADP + D-4'-Phosphopantothenate (R03018, EC 2.7.1.33). Catalysed by type III pantothenate kinase: THEYE_A1610, THEYE_A1662.
2. D-4'-Phosphopantothenate => (R)-4'-Phosphopantothenoyl-L-cysteine. CTP + D-4'-Phosphopantothenate + L-Cysteine <=> CMP + Diphosphate + (R)-4'-Phosphopantothenoyl-L-cysteine (R04231, EC 6.3.2.5). Catalysed by phosphopantothenoylcysteine decarboxylase / phosphopantothenate---cysteine ligase: coaBC (THEYE_A0402).
3. (R)-4'-Phosphopantothenoyl-L-cysteine => Pantetheine 4'-phosphate. (R)-4'-Phosphopantothenoyl-L-cysteine <=> Pantetheine 4'-phosphate + CO2 (R03269, EC 4.1.1.36). Catalysed by phosphopantothenoylcysteine decarboxylase / phosphopantothenate---cysteine ligase: coaBC.
4. Pantetheine 4'-phosphate => Dephospho-CoA. ATP + Pantetheine 4'-phosphate <=> Diphosphate + Dephospho-CoA (R03035, EC 2.7.7.3). Catalysed by pantetheine-phosphate adenylyltransferase: coaD (THEYE_A0803).
5. Dephospho-CoA => CoA. ATP + Dephospho-CoA <=> ADP + CoA (R00130, EC 2.7.1.24). Catalysed by dephospho-CoA kinase: coaE (THEYE_A0705).

Biotin biosynthesis, pimeloyl-ACP/CoA => biotin (module M00123, complete in this genome)
1. Pimeloyl-[acyl-carrier protein] => 8-Amino-7-oxononanoate. Pimeloyl-[acyl-carrier protein] + L-Alanine <=> 8-Amino-7-oxononanoate + Acyl-carrier protein + CO2 (R10124, EC 2.3.1.47). Catalysed by 8-amino-7-oxononanoate synthase: bioF (THEYE_A1333).
2. New starting compound: Pimeloyl-CoA => 8-Amino-7-oxononanoate. Pimeloyl-CoA + L-Alanine <=> 8-Amino-7-oxononanoate + CoA + CO2 (R03210, EC 2.3.1.47). Catalysed by 8-amino-7-oxononanoate synthase: bioF.
3. 8-Amino-7-oxononanoate => 7,8-Diaminononanoate. S-Adenosyl-L-methionine + 8-Amino-7-oxononanoate <=> S-Adenosyl-4-methylthio-2-oxobutanoate + 7,8-Diaminononanoate (R03231, EC 2.6.1.62). Catalysed by adenosylmethionine---8-amino-7-oxononanoate aminotransferase: bioA (THEYE_A1731).
4. 7,8-Diaminononanoate => Dethiobiotin. ATP + 7,8-Diaminononanoate + CO2 <=> ADP + Orthophosphate + Dethiobiotin (R03182, EC 6.3.3.3). Catalysed by dethiobiotin synthetase: bioD (THEYE_A1875).
5. Dethiobiotin => Biotin. Dethiobiotin + Sulfur donor + 2 S-Adenosyl-L-methionine + 2 e- + 2 H+ <=> Biotin + 2 L-Methionine + 2 5'-Deoxyadenosine (R01078, EC 2.8.1.6). Catalysed by biotin synthase: bioB (THEYE_A0809), THEYE_A1718.

Adenine ribonucleotide biosynthesis, IMP => ADP,ATP (module M00049, complete in this genome)
1. IMP => N6-(1,2-Dicarboxyethyl)-AMP. GTP + IMP + L-Aspartate <=> GDP + Orthophosphate + N6-(1,2-Dicarboxyethyl)-AMP (R01135, EC 6.3.4.4). Catalysed by adenylosuccinate synthase: purA (THEYE_A0938).
2. N6-(1,2-Dicarboxyethyl)-AMP => AMP. N6-(1,2-Dicarboxyethyl)-AMP <=> Fumarate + AMP (R01083, EC 4.3.2.2). Catalysed by adenylosuccinate lyase: purB (THEYE_A0555).
3. AMP => ADP. ATP + AMP <=> 2 ADP (R00127, EC 2.7.4.3). Catalysed by adenylate kinase: THEYE_A1836.
4. ADP => ATP. ATP + NDP <=> ADP + Nucleoside triphosphate (R00331, EC 2.7.4.6). Catalysed by nucleoside-diphosphate kinase: THEYE_A1588, THEYE_A1640.

C1-unit interconversion, prokaryotes (module M00140, complete in this genome)
1. Tetrahydrofolate => 5,10-Methylenetetrahydrofolate. 5,10-Methylenetetrahydrofolate + Glycine + H2O <=> Tetrahydrofolate + L-Serine (R00945, EC 2.1.2.1). Catalysed by glycine hydroxymethyltransferase: glyA2 (THEYE_A1387).
2. 5,10-Methylenetetrahydrofolate <=> 5,10-Methenyltetrahydrofolate. 5,10-Methylenetetrahydrofolate + NADP+ <=> 5,10-Methenyltetrahydrofolate + NADPH (R01220, EC 1.5.1.5). Catalysed by methylenetetrahydrofolate dehydrogenase (NADP+) / methenyltetrahydrofolate cyclohydrolase / formyltetrahydrofolate synthetase: fhs (THEYE_A0513); methylenetetrahydrofolate dehydrogenase (NADP+) / methenyltetrahydrofolate cyclohydrolase: THEYE_A0674.
3. 5,10-Methenyltetrahydrofolate <=> 10-Formyltetrahydrofolate. 5,10-Methenyltetrahydrofolate + H2O <=> 10-Formyltetrahydrofolate + H+ (R01655, EC 3.5.4.9). Catalysed by methylenetetrahydrofolate dehydrogenase (NADP+) / methenyltetrahydrofolate cyclohydrolase / formyltetrahydrofolate synthetase: fhs; methylenetetrahydrofolate dehydrogenase (NADP+) / methenyltetrahydrofolate cyclohydrolase: THEYE_A0674.
4. 10-Formyltetrahydrofolate => Tetrahydrofolate. Tetrahydrofolate + Formate + ATP <=> ADP + Orthophosphate + 10-Formyltetrahydrofolate (R00943, EC 6.3.4.3). Catalysed by methylenetetrahydrofolate dehydrogenase (NADP+) / methenyltetrahydrofolate cyclohydrolase / formyltetrahydrofolate synthetase: fhs.

Heme biosynthesis, plants and bacteria, glutamate => heme (module M00121, partly present)
1. L-Glutamate => L-Glutamyl-tRNA(Glu). tRNA(Glu) + L-Glutamate + ATP <=> L-Glutamyl-tRNA(Glu) + Diphosphate + AMP (R05578, EC 6.1.1.17). Catalysed by glutamyl-tRNA synthetase: gltX (THEYE_A2003).
2. L-Glutamyl-tRNA(Glu) => (S)-4-Amino-5-oxopentanoate. Reaction R04109 (hemA), as in step 1 of module M00846.
3. (S)-4-Amino-5-oxopentanoate => 5-Aminolevulinate. Reaction R02272 (hemL), as in step 2 of module M00846.
4. 5-Aminolevulinate => Porphobilinogen. Reaction R00036 (hemB), as in step 3 of module M00846.
5. Porphobilinogen => Hydroxymethylbilane. Reaction R00084 (hemC), as in step 4 of module M00846.
6. Hydroxymethylbilane => Uroporphyrinogen III. Reaction R03165 (THEYE_A0718), as in step 5 of module M00846.
7. Uroporphyrinogen III => Coproporphyrinogen III. Uroporphyrinogen III <=> Coproporphyrinogen III + 4 CO2 (R03197, EC 4.1.1.37). Catalysed by uroporphyrinogen decarboxylase: hemE (THEYE_A0806).
8. Coproporphyrinogen III => Protoporphyrinogen IX. Reaction R03220 or R06895. No gene is listed for this step.
9. Protoporphyrinogen IX => Protoporphyrin. Protoporphyrinogen IX + 3 Oxygen <=> Protoporphyrin + 3 Hydrogen peroxide (R03222, EC 1.3.3.4). Catalysed by protoporphyrinogen/coproporphyrinogen III oxidase: hemG (THEYE_A0719).
10. Protoporphyrin => Heme. Protoporphyrin + Fe2+ <=> Heme + 2 H+ (R00310, EC 4.98.1.1). Catalysed by protoporphyrin/coproporphyrin ferrochelatase: hemH (THEYE_A0980).

Cobalamin biosynthesis, cobyrinate a,c-diamide => cobalamin (module M00122, partly present)
1. Cob(II)yrinate a,c diamide => Adenosyl cobyrinate a,c diamide. 2 ATP + 2 Cob(II)yrinate a,c diamide + [Reduced NADPH---hemoprotein reductase] <=> 2 Triphosphate + 2 Adenosyl cobyrinate a,c diamide + [Oxidized NADPH---hemoprotein reductase] (R12184, EC 2.5.1.17). Catalysed by cob(I)alamin adenosyltransferase: THEYE_A0349.
2. Adenosyl cobyrinate a,c diamide => Adenosyl cobyrinate hexaamide. Adenosyl cobyrinate a,c diamide + 4 L-Glutamine + 4 ATP + 4 H2O <=> Adenosyl cobyrinate hexaamide + 4 L-Glutamate + 4 Orthophosphate + 4 ADP (R05225, EC 6.3.5.10). Catalysed by adenosylcobyric acid synthase: cobQ (THEYE_A1177).
3. Adenosyl cobyrinate hexaamide => Adenosyl cobinamide. ATP + Adenosyl cobyrinate hexaamide + (R)-1-Aminopropan-2-ol <=> ADP + Orthophosphate + Adenosyl cobinamide (R07302, EC 6.3.1.10). Catalysed by adenosylcobinamide-phosphate synthase: cobD (THEYE_A1176).
4. Adenosyl cobinamide => Adenosyl cobinamide phosphate. Adenosyl cobinamide + ATP <=> Adenosyl cobinamide phosphate + ADP (R05221, EC 2.7.1.156). Catalysed by adenosylcobinamide kinase / adenosylcobinamide-phosphate guanylyltransferase: THEYE_A1174. Alternatively: Adenosyl cobinamide + GTP <=> Adenosyl cobinamide phosphate + GDP (R06558, EC 2.7.1.156). Catalysed by adenosylcobinamide kinase / adenosylcobinamide-phosphate guanylyltransferase: THEYE_A1174.
Alternative to steps 3-4: Adenosyl cobyrinate hexaamide => Adenosyl cobinamide phosphate. Adenosyl cobyrinate hexaamide + D-1-Aminopropan-2-ol O-phosphate + ATP <=> Adenosyl cobinamide phosphate + ADP + Orthophosphate (R06529, EC 6.3.1.10). Catalysed by adenosylcobinamide-phosphate synthase: cobD.
5. Adenosyl cobinamide phosphate => Adenosine-GDP-cobinamide. Adenosyl cobinamide phosphate + GTP <=> Adenosine-GDP-cobinamide + Diphosphate (R05222, EC 2.7.7.62). Catalysed by adenosylcobinamide kinase / adenosylcobinamide-phosphate guanylyltransferase: THEYE_A1174.
6. New starting compound: Dimethylbenzimidazole => N1-(5-Phospho-alpha-D-ribosyl)-5,6-dimethylbenzimidazole. Nicotinate D-ribonucleotide + Dimethylbenzimidazole <=> Nicotinate + N1-(5-Phospho-alpha-D-ribosyl)-5,6-dimethylbenzimidazole + H+ (R04148, EC 2.4.2.21). Catalysed by nicotinate-nucleotide--dimethylbenzimidazole phosphoribosyltransferase: THEYE_A1179.
7. N1-(5-Phospho-alpha-D-ribosyl)-5,6-dimethylbenzimidazole => alpha-Ribazole. Reaction R04594. No gene is listed for this step.
8. Adenosine-GDP-cobinamide + alpha-Ribazole => Cobamide coenzyme. Cobamide coenzyme + GMP <=> Adenosine-GDP-cobinamide + alpha-Ribazole (R05223, EC 2.7.8.26). Catalysed by adenosylcobinamide-GDP ribazoletransferase: cobS (THEYE_A1178).

Riboflavin biosynthesis, plants and bacteria, GTP => riboflavin/FMN/FAD (module M00125, partly present)
1. GTP => 2,5-Diamino-6-(5-phospho-D-ribosylamino)pyrimidin-4(3H)-one. GTP + 4 H2O <=> Formate + 2,5-Diamino-6-(5-phospho-D-ribosylamino)pyrimidin-4(3H)-one + 2 Orthophosphate (R00425, EC 3.5.4.25). Catalysed by 3,4-dihydroxy 2-butanone 4-phosphate synthase / GTP cyclohydrolase II: THEYE_A0208.
2. 2,5-Diamino-6-(5-phospho-D-ribosylamino)pyrimidin-4(3H)-one => 5-Amino-6-(5'-phosphoribosylamino)uracil. 2,5-Diamino-6-(5-phospho-D-ribosylamino)pyrimidin-4(3H)-one + H2O <=> 5-Amino-6-(5'-phosphoribosylamino)uracil + Ammonia (R03459, EC 3.5.4.26). Catalysed by diaminohydroxyphosphoribosylaminopyrimidine deaminase / 5-amino-6-(5-phosphoribosylamino)uracil reductase: ribD (THEYE_A1298).
3. 5-Amino-6-(5'-phosphoribosylamino)uracil => 5-Amino-6-(5'-phospho-D-ribitylamino)uracil. 5-Amino-6-(5'-phospho-D-ribitylamino)uracil + NADP+ <=> 5-Amino-6-(5'-phosphoribosylamino)uracil + NADPH + H+ (R03458, EC 1.1.1.193). Catalysed by diaminohydroxyphosphoribosylaminopyrimidine deaminase / 5-amino-6-(5-phosphoribosylamino)uracil reductase: ribD.
4. 5-Amino-6-(5'-phospho-D-ribitylamino)uracil => 5-Amino-6-(1-D-ribitylamino)uracil. Reaction R07280. No gene is listed for this step.
5. New starting compound: D-Ribulose 5-phosphate => L-3,4-Dihydroxybutan-2-one 4-phosphate. D-Ribulose 5-phosphate <=> L-3,4-Dihydroxybutan-2-one 4-phosphate + Formate (R07281, EC 4.1.99.12). Catalysed by 3,4-dihydroxy 2-butanone 4-phosphate synthase / GTP cyclohydrolase II: THEYE_A0208.
6. 5-Amino-6-(1-D-ribitylamino)uracil + L-3,4-Dihydroxybutan-2-one 4-phosphate => 6,7-Dimethyl-8-(D-ribityl)lumazine. 5-Amino-6-(1-D-ribitylamino)uracil + L-3,4-Dihydroxybutan-2-one 4-phosphate <=> 6,7-Dimethyl-8-(D-ribityl)lumazine + 2 H2O + Orthophosphate (R04457, EC 2.5.1.78). Catalysed by 6,7-dimethyl-8-ribityllumazine synthase: ribH (THEYE_A1847).
7. 6,7-Dimethyl-8-(D-ribityl)lumazine => Riboflavin. 2 6,7-Dimethyl-8-(D-ribityl)lumazine <=> Riboflavin + 5-Amino-6-(1-D-ribitylamino)uracil (R00066, EC 2.5.1.9). Catalysed by riboflavin synthase: ribE (THEYE_A0097).
8. Riboflavin => FMN. ATP + Riboflavin <=> ADP + FMN (R00549, EC 2.7.1.26). Catalysed by riboflavin kinase / FMN adenylyltransferase: ribF (THEYE_A0704).
9. FMN => FAD. ATP + FMN <=> Diphosphate + FAD (R00161, EC 2.7.7.2). Catalysed by riboflavin kinase / FMN adenylyltransferase: ribF.

Heme biosynthesis, bacteria, glutamyl-tRNA => coproporphyrin III => heme (module M00926, partly present)
1. L-Glutamyl-tRNA(Glu) => (S)-4-Amino-5-oxopentanoate. Reaction R04109 (hemA), as in step 1 of module M00846.
2. (S)-4-Amino-5-oxopentanoate => 5-Aminolevulinate. Reaction R02272 (hemL), as in step 2 of module M00846.
3. 5-Aminolevulinate => Porphobilinogen. Reaction R00036 (hemB), as in step 3 of module M00846.
4. Porphobilinogen => Hydroxymethylbilane. Reaction R00084 (hemC), as in step 4 of module M00846.
5. Hydroxymethylbilane => Uroporphyrinogen III. Reaction R03165 (THEYE_A0718), as in step 5 of module M00846.
6. Uroporphyrinogen III => Coproporphyrinogen III. Reaction R03197 (hemE), as in step 7 of module M00121.
7. Coproporphyrinogen III => Coproporphyrin III. Coproporphyrinogen III + 3 Oxygen <=> Coproporphyrin III + 3 Hydrogen peroxide (R04178, EC 1.3.3.15). Catalysed by protoporphyrinogen/coproporphyrinogen III oxidase: hemG.
8. Coproporphyrin III => Fe-coproporphyrin III. Fe-coproporphyrin III + 2 H+ <=> Coproporphyrin III + Fe2+ (R11329, EC 4.99.1.9). Catalysed by protoporphyrin/coproporphyrin ferrochelatase: hemH.
9. Fe-coproporphyrin III => Heme. Reaction R11522. No gene is listed for this step.

Pimeloyl-ACP biosynthesis, BioC-BioH pathway, malonyl-ACP => pimeloyl-ACP (module M00572, partly present)
1. Malonyl-[acyl-carrier protein] => Malonyl-[acp] methyl ester. S-Adenosyl-L-methionine + Malonyl-[acyl-carrier protein] <=> S-Adenosyl-L-homocysteine + Malonyl-[acp] methyl ester (R09543, EC 2.1.1.197). Catalysed by malonyl-CoA O-methyltransferase: THEYE_A1073.
2. Malonyl-[acp] methyl ester => 3-Ketoglutaryl-[acp] methyl ester. Malonyl-[acp] methyl ester + Malonyl-[acyl-carrier protein] <=> 3-Ketoglutaryl-[acp] methyl ester + CO2 + Acyl-carrier protein (R10115, EC 2.3.1.179). Catalysed by 3-oxoacyl-[acyl-carrier-protein] synthase II: THEYE_A0103.
3. 3-Ketoglutaryl-[acp] methyl ester => 3-Hydroxyglutaryl-[acp] methyl ester. 3-Ketoglutaryl-[acp] methyl ester + NADPH + H+ <=> 3-Hydroxyglutaryl-[acp] methyl ester + NADP+ (R10116, EC 1.1.1.100). Catalysed by 3-oxoacyl-[acyl-carrier protein] reductase: fabG (THEYE_A0101).
4. 3-Hydroxyglutaryl-[acp] methyl ester => Enoylglutaryl-[acp] methyl ester. 3-Hydroxyglutaryl-[acp] methyl ester <=> Enoylglutaryl-[acp] methyl ester + H2O (R10117, EC 4.2.1.59). Catalysed by 3-hydroxyacyl-[acyl-carrier-protein] dehydratase: fabZ (THEYE_A0091).
5. Enoylglutaryl-[acp] methyl ester => Glutaryl-[acp] methyl ester. Reaction R10118. No gene is listed for this step.
6. Glutaryl-[acp] methyl ester => 3-Ketopimeloyl-[acp] methyl ester. Glutaryl-[acp] methyl ester + Malonyl-[acyl-carrier protein] <=> 3-Ketopimeloyl-[acp] methyl ester + CO2 + Acyl-carrier protein (R10119, EC 2.3.1.179). Catalysed by 3-oxoacyl-[acyl-carrier-protein] synthase II: THEYE_A0103.
7. 3-Ketopimeloyl-[acp] methyl ester => 3-Hydroxypimeloyl-[acp] methyl ester. 3-Ketopimeloyl-[acp] methyl ester + NADPH + H+ <=> 3-Hydroxypimeloyl-[acp] methyl ester + NADP+ (R10120, EC 1.1.1.100). Catalysed by 3-oxoacyl-[acyl-carrier protein] reductase: fabG.
8. 3-Hydroxypimeloyl-[acp] methyl ester => Enoylpimeloyl-[acp] methyl ester. 3-Hydroxypimeloyl-[acp] methyl ester <=> Enoylpimeloyl-[acp] methyl ester + H2O (R10121, EC 4.2.1.59). Catalysed by 3-hydroxyacyl-[acyl-carrier-protein] dehydratase: fabZ.
9. Enoylpimeloyl-[acp] methyl ester => Pimeloyl-[acyl-carrier protein] methyl ester. Reaction R10122. No gene is listed for this step.
10. Pimeloyl-[acyl-carrier protein] methyl ester => Pimeloyl-[acyl-carrier protein]. Reaction R09725. No gene is listed for this step.

Thiamine biosynthesis, prokaryotes, AIR (+ DXP/tyrosine) => TMP/TPP (module M00127, partly present)
1. Sulfur-carrier protein => Adenylyl-[sulfur-carrier protein]. Reaction R07459. No gene is listed for this step.
2. Adenylyl-[sulfur-carrier protein] => Thiocarboxy-[sulfur-carrier protein]. Reaction R07461. No gene is listed for this step.
3. New starting compound: L-Tyrosine => Iminoglycine. L-Tyrosine + S-Adenosyl-L-methionine + Reduced acceptor <=> Iminoglycine + 4-Cresol + 5'-Deoxyadenosine + L-Methionine + Acceptor (R10246, EC 4.1.99.19). Catalysed by 2-iminoacetate synthase: THEYE_A1721.
4. 1-Deoxy-D-xylulose 5-phosphate + Iminoglycine + Thiocarboxy-[sulfur-carrier protein] => 2-[(2R,5Z)-2-Carboxy-4-methylthiazol-5(2H)-ylidene]ethyl phosphate. 1-Deoxy-D-xylulose 5-phosphate + Iminoglycine + Thiocarboxy-[sulfur-carrier protein] <=> 2-[(2R,5Z)-2-Carboxy-4-methylthiazol-5(2H)-ylidene]ethyl phosphate + Sulfur-carrier protein + 2 H2O (R10247, EC 2.8.1.10). Catalysed by thiazole synthase: thiG (THEYE_A0443).
5. 2-[(2R,5Z)-2-Carboxy-4-methylthiazol-5(2H)-ylidene]ethyl phosphate => 2-(2-Carboxy-4-methylthiazol-5-yl)ethyl phosphate. Reaction R09977. No gene is listed for this step.
6. New starting compound: Aminoimidazole ribotide => 4-Amino-2-methyl-5-(phosphooxymethyl)pyrimidine. Aminoimidazole ribotide + S-Adenosyl-L-methionine <=> 4-Amino-2-methyl-5-(phosphooxymethyl)pyrimidine + 5'-Deoxyadenosine + L-Methionine + Formate + CO (R03472, EC 4.1.99.17). Catalysed by phosphomethylpyrimidine synthase: thiC (THEYE_A0445).
7. 4-Amino-2-methyl-5-(phosphooxymethyl)pyrimidine => 4-Amino-5-hydroxymethyl-2-methylpyrimidine diphosphate. ATP + 4-Amino-2-methyl-5-(phosphooxymethyl)pyrimidine <=> ADP + 4-Amino-5-hydroxymethyl-2-methylpyrimidine diphosphate (R04509, EC 2.7.4.7). Catalysed by hydroxymethylpyrimidine/phosphomethylpyrimidine kinase: thiD (THEYE_A1264).
8. 4-Amino-5-hydroxymethyl-2-methylpyrimidine diphosphate + 2-(2-Carboxy-4-methylthiazol-5-yl)ethyl phosphate => Thiamin monophosphate. 4-Amino-5-hydroxymethyl-2-methylpyrimidine diphosphate + 2-(2-Carboxy-4-methylthiazol-5-yl)ethyl phosphate <=> Thiamin monophosphate + Diphosphate + CO2 (R10712, EC 2.5.1.3). Catalysed by thiamine-phosphate pyrophosphorylase: thiE1 (THEYE_A0397), thiE2 (THEYE_A0444).
9. Thiamin monophosphate => Thiamin diphosphate. ATP + Thiamin monophosphate <=> ADP + Thiamin diphosphate (R00617, EC 2.7.4.16). Catalysed by thiamine-monophosphate kinase: thiL (THEYE_A0858).

De novo pyrimidine biosynthesis, glutamine (+ PRPP) => UMP (module M00051, partly present)
1. L-Glutamine => Carbamoyl phosphate. 2 ATP + L-Glutamine + HCO3- + H2O <=> 2 ADP + Orthophosphate + L-Glutamate + Carbamoyl phosphate (R00575, EC 6.3.5.5). Catalysed by carbamoyl-phosphate synthase large subunit: carB (THEYE_A1242); carbamoyl-phosphate synthase small subunit: carA (THEYE_A1240).
2. Carbamoyl phosphate => N-Carbamoyl-L-aspartate. Carbamoyl phosphate + L-Aspartate <=> Orthophosphate + N-Carbamoyl-L-aspartate (R01397, EC 2.1.3.2). Catalysed by aspartate carbamoyltransferase catalytic subunit: pyrB (THEYE_A1238).
3. N-Carbamoyl-L-aspartate => (S)-Dihydroorotate. (S)-Dihydroorotate + H2O <=> N-Carbamoyl-L-aspartate (R01993, EC 3.5.2.3). Catalysed by dihydroorotase: THEYE_A1239.
4. (S)-Dihydroorotate => Orotate. (S)-Dihydroorotate + NAD+ <=> Orotate + H+ + NADH (R01869, EC 1.3.1.14). Catalysed by dihydroorotate dehydrogenase electron transfer subunit: THEYE_A0542; dihydroorotate dehydrogenase (NAD+) catalytic subunit: THEYE_A0543.
5. Orotate + 5-Phospho-alpha-D-ribose 1-diphosphate => Orotidine 5'-phosphate. Orotidine 5'-phosphate + Diphosphate <=> Orotate + 5-Phospho-alpha-D-ribose 1-diphosphate (R01870, EC 2.4.2.10). Catalysed by orotate phosphoribosyltransferase: pyrE (THEYE_A1932).
6. Orotidine 5'-phosphate => UMP. Orotidine 5'-phosphate <=> UMP + CO2 (R00965, EC 4.1.1.23). Catalysed by orotidine-5'-phosphate decarboxylase: pyrF (THEYE_A1936).

Menaquinone biosynthesis, futalosine pathway (module M00930, partly present)
1. Chorismate => 3-[(1-Carboxyvinyl)oxy]benzoate. Chorismate <=> 3-[(1-Carboxyvinyl)oxy]benzoate + H2O (R10666, EC 4.2.1.151). Catalysed by chorismate dehydratase: THEYE_A1751.
2. 3-[(1-Carboxyvinyl)oxy]benzoate => 6-Amino-6-deoxyfutalosine. S-Adenosyl-L-methionine + 3-[(1-Carboxyvinyl)oxy]benzoate + H2O <=> 6-Amino-6-deoxyfutalosine + L-Methionine + HCO3- (R10667, EC 2.5.1.120). Catalysed by aminodeoxyfutalosine synthase: THEYE_A1742.
3. 6-Amino-6-deoxyfutalosine => Futalosine. Reaction R10695. No gene is listed for this step.
4. Futalosine => Dehypoxanthine futalosine. Futalosine + H2O <=> Dehypoxanthine futalosine + Hypoxanthine (R08587, EC 3.2.2.26). Catalysed by futalosine hydrolase: THEYE_A0852.
5. Dehypoxanthine futalosine => Cyclic dehypoxanthine futalosine. Dehypoxanthine futalosine + S-Adenosyl-L-methionine <=> Cyclic dehypoxanthine futalosine + 5'-Deoxyadenosine + L-Methionine (R08588, EC 1.21.98.1). Catalysed by cyclic dehypoxanthinyl futalosine synthase: THEYE_A1745.
6. Cyclic dehypoxanthine futalosine => 1,4-Dihydroxy-6-naphthoate. Cyclic dehypoxanthine futalosine <=> 1,4-Dihydroxy-6-naphthoate + Glycerone (R08589, EC 4.1.99.29). Catalysed by 5,8-dihydroxy-2-naphthoate synthase: THEYE_A1256.

Molybdenum cofactor biosynthesis, GTP => molybdenum cofactor (module M00880, partly present)
1. GTP => (8S)-3',8-Cyclo-7,8-dihydroguanosine 5'-triphosphate. GTP + S-Adenosyl-L-methionine + Reduced acceptor <=> (8S)-3',8-Cyclo-7,8-dihydroguanosine 5'-triphosphate + 5'-Deoxyadenosine + L-Methionine + Acceptor (R09394, EC 4.1.99.22). Catalysed by GTP 3',8-cyclase: moaA (THEYE_A2096).
2. (8S)-3',8-Cyclo-7,8-dihydroguanosine 5'-triphosphate => Precursor Z. (8S)-3',8-Cyclo-7,8-dihydroguanosine 5'-triphosphate + H2O <=> Precursor Z + Diphosphate (R11372, EC 4.6.1.17). Catalysed by cyclic pyranopterin monophosphate synthase: moaC (THEYE_A1252).
3. Precursor Z => Molybdopterin. Reaction R09395. No gene is listed for this step.
4. Molybdopterin => Adenylated molybdopterin. ATP + Molybdopterin <=> Diphosphate + Adenylated molybdopterin (R09726, EC 2.7.7.75). Catalysed by molybdopterin adenylyltransferase: THEYE_A1202.
5. Adenylated molybdopterin => Molybdoenzyme molybdenum cofactor. Adenylated molybdopterin + Molybdate <=> Molybdoenzyme molybdenum cofactor + AMP + H2O (R09735, EC 2.10.1.1). Catalysed by molybdopterin molybdotransferase: THEYE_A0361, THEYE_A1301.

Lipoic acid biosynthesis, plants and bacteria, octanoyl-ACP => dihydrolipoyl-E2/H (module M00881, partly present)
1. Octanoyl-[acp] => [Lipoyl-carrier protein E2]-N6-octanoyl-L-lysine. Reaction R12427. No gene is listed for this step.
2. [Lipoyl-carrier protein E2]-N6-octanoyl-L-lysine => Enzyme N6-(dihydrolipoyl)lysine. [Lipoyl-carrier protein E2]-N6-octanoyl-L-lysine + [Fe-S] cluster scaffold protein carrying a [4Fe-4S]2+ cluster + 2 S-Adenosyl-L-methionine + 2 Reduced [2Fe-2S] ferredoxin + 8 H+ <=> Enzyme N6-(dihydrolipoyl)lysine + [Fe-S] cluster scaffold protein + 2 Hydrogen sulfide + 4 Fe2+ + 2 L-Methionine + 2 5'-Deoxyadenosine + 2 Oxidized [2Fe-2S] ferredoxin (R12423, EC 2.8.1.8). Catalysed by lipoyl synthase: lipA (THEYE_A1983).
3. From the substrate of step 1: Octanoyl-[acp] => [Glycine cleavage system H]-N6-octanoyl-L-lysine. Octanoyl-[acp] + Glycine cleavage system H <=> [Glycine cleavage system H]-N6-octanoyl-L-lysine + Acyl-carrier protein (R12428, EC 2.3.1.181). Catalysed by lipoyl(octanoyl) transferase: THEYE_A0087.
4. [Glycine cleavage system H]-N6-octanoyl-L-lysine => Dihydrolipoylprotein. [Glycine cleavage system H]-N6-octanoyl-L-lysine + [Fe-S] cluster scaffold protein carrying a [4Fe-4S]2+ cluster + 2 S-Adenosyl-L-methionine + 2 Reduced [2Fe-2S] ferredoxin + 8 H+ <=> Dihydrolipoylprotein + [Fe-S] cluster scaffold protein + 2 Hydrogen sulfide + 4 Fe2+ + 2 L-Methionine + 2 5'-Deoxyadenosine + 2 Oxidized [2Fe-2S] ferredoxin (R12424, EC 2.8.1.8). Catalysed by lipoyl synthase: lipA.

Further reactions
Cobyrinate => Cob(II)yrinate a,c diamide. Cobyrinate + 2 L-Glutamine + 2 ATP + 2 H2O <=> Cob(II)yrinate a,c diamide + 2 L-Glutamate + 2 ADP + 2 Orthophosphate (R05815, EC 6.3.5.11). Catalysed by cobyrinic acid a,c-diamide synthase: cobB (THEYE_A0001).
Hydrogenobyrinate => Hydrogenobyrinate a,c diamide. Hydrogenobyrinate + 2 L-Glutamine + 2 ATP + 2 H2O <=> Hydrogenobyrinate a,c diamide + 2 Orthophosphate + 2 L-Glutamate + 2 ADP (R05224, EC 6.3.5.9). Catalysed by cobyrinic acid a,c-diamide synthase: cobB.
Demethylmenaquinol => Menaquinol. Demethylmenaquinol + S-Adenosyl-L-methionine <=> Menaquinol + S-Adenosyl-L-homocysteine (R09736, EC 2.1.1.163). Catalysed by demethylmenaquinone methyltransferase / 2-methoxy-6-polyprenyl-1,4-benzoquinol methylase: THEYE_A0189.
4-Hydroxybenzoate + all-trans-Polyprenyl diphosphate => 4-Hydroxy-3-polyprenylbenzoate. all-trans-Polyprenyl diphosphate + 4-Hydroxybenzoate <=> 4-Hydroxy-3-polyprenylbenzoate + Diphosphate (R05000, EC 2.5.1.39). Catalysed by 4-hydroxybenzoate polyprenyltransferase: THEYE_A1214.
4-Hydroxy-3-polyprenylbenzoate => 2-Polyprenylphenol. 2-Polyprenylphenol + CO2 <=> 4-Hydroxy-3-polyprenylbenzoate (R04985, EC 4.1.1.98). Catalysed by 4-hydroxy-3-polyprenylbenzoate decarboxylase: THEYE_A0389; flavin prenyltransferase: THEYE_A0981.
2-Methoxy-6-all-trans-polyprenyl-1,4-benzoquinol => 5-Methoxy-2-methyl-3-(all-trans-polyprenyl)benzene-1,4-diol. S-Adenosyl-L-methionine + 2-Methoxy-6-all-trans-polyprenyl-1,4-benzoquinol <=> S-Adenosyl-L-homocysteine + 5-Methoxy-2-methyl-3-(all-trans-polyprenyl)benzene-1,4-diol (R09737, EC 2.1.1.201). Catalysed by demethylmenaquinone methyltransferase / 2-methoxy-6-polyprenyl-1,4-benzoquinol methylase: THEYE_A0189.
7,8-Dihydroneopterin => 6-(Hydroxymethyl)-7,8-dihydropterin. 7,8-Dihydroneopterin <=> Glycolaldehyde + 6-(Hydroxymethyl)-7,8-dihydropterin (R03504, EC 4.1.2.25). Catalysed by dihydroneopterin aldolase / 2-amino-4-hydroxy-6-hydroxymethyldihydropteridine diphosphokinase: folK (THEYE_A1015).
6-(Hydroxymethyl)-7,8-dihydropterin => Dihydropteroate. 6-(Hydroxymethyl)-7,8-dihydropterin + 4-Aminobenzoate <=> Dihydropteroate + H2O (R03066, EC 2.5.1.15). Catalysed by dihydropteroate synthase: folP (THEYE_A0627).
6-Hydroxymethyl-7,8-dihydropterin diphosphate => Dihydropteroate. 6-Hydroxymethyl-7,8-dihydropterin diphosphate + 4-Aminobenzoate <=> Diphosphate + Dihydropteroate (R03067, EC 2.5.1.15). Catalysed by dihydropteroate synthase: folP.
Dihydropteroate => Dihydrofolate. ATP + Dihydropteroate + L-Glutamate <=> ADP + Orthophosphate + Dihydrofolate (R02237, EC 6.3.2.12, 6.3.2.17). Catalysed by dihydrofolate synthase / folylpolyglutamate synthase: THEYE_A0558.
D-Glucose 1-phosphate => UDP-glucose. UTP + D-Glucose 1-phosphate <=> Diphosphate + UDP-glucose (R00289, EC 2.7.7.9). Catalysed by UTP--glucose-1-phosphate uridylyltransferase: galU (THEYE_A0860).
UDP-glucose => UDP-glucuronate. UDP-glucose + H2O + 2 NAD+ <=> UDP-glucuronate + 2 NADH + 2 H+ (R00286, EC 1.1.1.22). Catalysed by UDPglucose 6-dehydrogenase: THEYE_A0998.
O-Phospho-4-hydroxy-L-threonine => 2-Amino-3-oxo-4-phosphonooxybutyrate. O-Phospho-4-hydroxy-L-threonine + NAD+ <=> 2-Amino-3-oxo-4-phosphonooxybutyrate + NADH + H+ (R05681, EC 1.1.1.262). Catalysed by 4-hydroxythreonine-4-phosphate dehydrogenase: pdxA (THEYE_A1148).
2-Amino-3-oxo-4-phosphonooxybutyrate => 3-Amino-2-oxopropyl phosphate. 2-Amino-3-oxo-4-phosphonooxybutyrate <=> 3-Amino-2-oxopropyl phosphate + CO2 (R07406, EC 1.1.1.262). Catalysed by 4-hydroxythreonine-4-phosphate dehydrogenase: pdxA.
3-Amino-2-oxopropyl phosphate => Pyridoxine phosphate. 3-Amino-2-oxopropyl phosphate + 1-Deoxy-D-xylulose 5-phosphate <=> Pyridoxine phosphate + Orthophosphate + 2 H2O (R05838, EC 2.6.99.2). Catalysed by pyridoxine 5-phosphate synthase: pdxJ (THEYE_A1671).
Thiamin monophosphate => Thiamine. Thiamin monophosphate + H2O <=> Thiamine + Orthophosphate (R02135, EC 3.1.3.1). Catalysed by alkaline phosphatase: THEYE_A1782.
Pimelate => Pimeloyl-CoA. ATP + Pimelate + CoA <=> AMP + Diphosphate + Pimeloyl-CoA (R03209, EC 6.2.1.14). Catalysed by 6-carboxyhexanoate--CoA ligase: bioW (THEYE_A0810).
8-Amino-7-(carboxyamino)nonanoate => Dethiobiotin. 8-Amino-7-(carboxyamino)nonanoate + ATP <=> Dethiobiotin + ADP + Orthophosphate (R12934, EC 6.3.3.3). Catalysed by dethiobiotin synthetase: bioD.
Fe-coproporphyrin III => Heme. Fe-coproporphyrin III + 2 S-Adenosyl-L-methionine <=> Heme + 2 CO2 + 2 5'-Deoxyadenosine + 2 L-Methionine (R12002, EC 1.3.98.6). Catalysed by AdoMet-dependent heme synthase: THEYE_A0807.
7,8-Dihydroneopterin 3'-triphosphate => 7,8-Dihydroneopterin. 7,8-Dihydroneopterin 3'-triphosphate + 3 H2O <=> 7,8-Dihydroneopterin + 3 Orthophosphate (R04620, EC 3.1.3.1). Catalysed by alkaline phosphatase: THEYE_A1782.
Chorismate => 4-Amino-4-deoxychorismate. Chorismate + L-Glutamine <=> 4-Amino-4-deoxychorismate + L-Glutamate (R01716, EC 2.6.1.85). Catalysed by para-aminobenzoate synthetase component I: THEYE_A1968.
4-Amino-4-deoxychorismate => 4-Aminobenzoate. 4-Amino-4-deoxychorismate <=> 4-Aminobenzoate + Pyruvate (R05553, EC 4.1.3.38). Catalysed by 4-amino-4-deoxychorismate lyase: THEYE_A1969.
Phylloquinone => Phylloquinol. Phylloquinone + NADH + H+ <=> Phylloquinol + NAD+ (R03816, EC 1.6.5.2). Catalysed by NAD(P)H dehydrogenase (quinone): THEYE_A0331, THEYE_A1164.
GTP => 7,8-Dihydroneopterin 3'-triphosphate. GTP + H2O <=> 7,8-Dihydroneopterin 3'-triphosphate + Formate (R00424, EC 3.5.4.16). Catalysed by GTP cyclohydrolase IA: folE (THEYE_A0673).
7,8-Dihydroneopterin 3'-triphosphate => 6-Pyruvoyltetrahydropterin. 7,8-Dihydroneopterin 3'-triphosphate <=> 6-Pyruvoyltetrahydropterin + Triphosphate (R04286, EC 4.2.3.12). Catalysed by 6-pyruvoyltetrahydropterin/6-carboxytetrahydropterin synthase: THEYE_A0569.
4-Methyl-5-(2-phosphooxyethyl)thiazole + 4-Amino-5-hydroxymethyl-2-methylpyrimidine diphosphate => Thiamin monophosphate. 4-Amino-5-hydroxymethyl-2-methylpyrimidine diphosphate + 4-Methyl-5-(2-phosphooxyethyl)thiazole <=> Diphosphate + Thiamin monophosphate (R03223, EC 2.5.1.3). Catalysed by thiamine-phosphate pyrophosphorylase: thiE1, thiE2.
Menaquinone => Menaquinol. Menaquinone + H+ + NADH <=> Menaquinol + NAD+ (R02964, EC 1.6.5.2). Catalysed by NAD(P)H dehydrogenase (quinone): THEYE_A0331, THEYE_A1164.
NAD+ => NADP+. ATP + NAD+ <=> ADP + NADP+ (R00104, EC 2.7.1.23). Catalysed by NAD+ kinase: THEYE_A0657.
6-Hydroxymethyl-7,8-dihydropterin diphosphate => N-[(7,8-Dihydropterin-6-yl)methyl]-4-(beta-D-ribofuranosyl)aniline 5'-phosphate. 6-Hydroxymethyl-7,8-dihydropterin diphosphate + 4-(beta-D-Ribofuranosyl)aniline 5'-phosphate <=> N-[(7,8-Dihydropterin-6-yl)methyl]-4-(beta-D-ribofuranosyl)aniline 5'-phosphate + Diphosphate (R10339, EC 2.5.1.105). Catalysed by 7,8-dihydropterin-6-yl-methyl-4-(beta-D-ribofuranosyl)aminobenzene 5'-phosphate synthase: THEYE_A1859.
Tetrahydrofolate <=> THF-L-glutamate. ATP + Tetrahydrofolate + L-Glutamate <=> ADP + Orthophosphate + THF-L-glutamate (R00942, EC 6.3.2.17). Catalysed by dihydrofolate synthase / folylpolyglutamate synthase: THEYE_A0558.
UDP-glucuronate <=> UDP-D-galacturonate (R01385, EC 5.1.3.6). Catalysed by UDP-glucuronate 4-epimerase: THEYE_A1375.
4-Amino-5-hydroxymethyl-2-methylpyrimidine => 4-Amino-2-methyl-5-(phosphooxymethyl)pyrimidine. ATP + 4-Amino-5-hydroxymethyl-2-methylpyrimidine <=> ADP + 4-Amino-2-methyl-5-(phosphooxymethyl)pyrimidine (R03471, EC 2.7.1.49). Catalysed by hydroxymethylpyrimidine/phosphomethylpyrimidine kinase: thiD.
Enzyme N6-(dihydrolipoyl)lysine <=> Enzyme N6-(lipoyl)lysine. Enzyme N6-(dihydrolipoyl)lysine + NAD+ <=> Enzyme N6-(lipoyl)lysine + NADH + H+ (R07618, EC 1.8.1.4). Catalysed by dihydrolipoyl dehydrogenase: lpdA (THEYE_A1006).
L-Methionine => S-Adenosyl-L-methionine. Orthophosphate + Diphosphate + S-Adenosyl-L-methionine <=> ATP + L-Methionine + H2O (R00177, EC 2.5.1.6). Catalysed by S-adenosylmethionine synthetase: metK (THEYE_A0112).
Cob(I)alamin => Cobamide coenzyme. ATP + Cob(I)alamin <=> Triphosphate + Cobamide coenzyme (R01492, EC 2.5.1.17). Catalysed by cob(I)alamin adenosyltransferase: THEYE_A0349.
L-Cysteine => [Enzyme]-S-sulfanylcysteine. [Enzyme]-cysteine + L-Cysteine <=> [Enzyme]-S-sulfanylcysteine + L-Alanine (R07460, EC 2.8.1.7). Catalysed by cysteine desulfurase: THEYE_A1313.
THF-polyglutamate <=> THF-polyglutamate. ATP + THF-polyglutamate(n) + L-Glutamate <=> ADP + Orthophosphate + THF-polyglutamate(n+1) (R04241, EC 6.3.2.17). Catalysed by dihydrofolate synthase / folylpolyglutamate synthase: THEYE_A0558.

Modules complete in this genome
Adenine ribonucleotide biosynthesis, IMP => ADP,ATP (M00049)
Pyrimidine ribonucleotide biosynthesis, UMP => UDP/UTP,CDP/CTP (M00052)
C1-unit interconversion, prokaryotes (M00140)
C1-unit interconversion, eukaryotes (M00141)
NAD biosynthesis, aspartate => quinolinate => NAD (M00115)
Pantothenate biosynthesis, valine/L-aspartate => pantothenate (M00119)
Coenzyme A biosynthesis, pantothenate => CoA (M00120)
Biotin biosynthesis, pimeloyl-ACP/CoA => biotin (M00123)
Biotin biosynthesis, BioW pathway, pimelate => pimeloyl-CoA => biotin (M00577)
Siroheme biosynthesis, glutamyl-tRNA => siroheme (M00846)
